# RNA degradation - Psychromonas sp. GE-S-Ul-11
KEGG pathway psys03018
Organism: Psychromonas sp. GE-S-Ul-11 (Prokaryotes > Bacteria > other Gammaproteobacteria > Psychromonas)
Derived from the reference map by orthology, which does not show that the pathway is active here.
Only part of this genome's gene assignments is listed here.
Class: Genetic Information Processing > Folding, sorting and degradation

[Genes]
rho (ACJ3XG_07870): transcription termination factor Rho [K03628]
dnaK (ACJ3XG_02565): molecular chaperone DnaK [K04043]
groL (ACJ3XG_03115): chaperonin GroEL [K04077; EC 5.6.1.7]
